A KEGG organism pathway
Organism: Sphingobium yanoikuyae (Prokaryotes > Bacteria > Alphaproteobacteria > Sphingobium) (part 3 of 3)
The steps and any description are KEGG's general ones. This genome's genes are matched to them by orthology.

## Further reactions
  sn-Glycerol 3-phosphate <=> 1-Acyl-sn-glycerol 3-phosphate. Acyl phosphate + sn-Glycerol 3-phosphate <=> 1-Acyl-sn-glycerol 3-phosphate + Orthophosphate (R12241, EC 2.3.1.275). Catalysed by acyl phosphate:glycerol-3-phosphate acyltransferase: plsY (A6768_09020).
  D-Ribulose 5-phosphate <=> D-Xylulose 5-phosphate (R01529, EC 5.1.3.1). Catalysed by ribulose-phosphate 3-epimerase: A6768_19685.
  2-Polyprenyl-6-methoxyphenol <=> 2-Polyprenyl-6-methoxy-1,4-benzoquinone. 2-Polyprenyl-6-methoxyphenol + Oxygen <=> 2-Polyprenyl-6-methoxy-1,4-benzoquinone + H2O (R08773, EC 1.14.13.-). Catalysed by 2-octaprenyl-6-methoxyphenol hydroxylase: A6768_21995.
  2-Polyprenyl-6-methoxy-1,4-benzoquinone <=> 2-Polyprenyl-3-methyl-6-methoxy-1,4-benzoquinone. 2-Polyprenyl-6-methoxy-1,4-benzoquinone + S-Adenosyl-L-methionine <=> 2-Polyprenyl-3-methyl-6-methoxy-1,4-benzoquinone + S-Adenosyl-L-homocysteine (R08774). Catalysed by demethylmenaquinone methyltransferase / 2-methoxy-6-polyprenyl-1,4-benzoquinol methylase: ubiE.
  2-Polyprenyl-3-methyl-6-methoxy-1,4-benzoquinone <=> 2-Polyprenyl-3-methyl-5-hydroxy-6-methoxy-1,4-benzoquinone. 2-Polyprenyl-3-methyl-6-methoxy-1,4-benzoquinone + Reduced acceptor + Oxygen <=> 2-Polyprenyl-3-methyl-5-hydroxy-6-methoxy-1,4-benzoquinone + Acceptor + H2O (R08775, EC 1.14.13.-). Catalysed by 3-demethoxyubiquinol 3-hydroxylase: A6768_23815.
  D-Fructose 1,6-bisphosphate <=> Glycerone phosphate + D-Glyceraldehyde 3-phosphate (R01068, EC 4.1.2.13). Catalysed by fructose-bisphosphate aldolase, class I: A6768_03670.
  D-Glyceraldehyde 3-phosphate <=> Glycerone phosphate (R01015, EC 5.3.1.1). Catalysed by triosephosphate isomerase (TIM): A6768_02840.
  D-Glyceraldehyde 3-phosphate <=> 3-Phospho-D-glyceroyl phosphate. D-Glyceraldehyde 3-phosphate + Orthophosphate + NAD+ <=> 3-Phospho-D-glyceroyl phosphate + NADH + H+ (R01061, EC 1.2.1.12). Catalysed by glyceraldehyde 3-phosphate dehydrogenase (phosphorylating): gap (A6768_03650).
  D-Glyceraldehyde 3-phosphate + D-Fructose 6-phosphate <=> D-Erythrose 4-phosphate + D-Xylulose 5-phosphate. D-Fructose 6-phosphate + D-Glyceraldehyde 3-phosphate <=> D-Erythrose 4-phosphate + D-Xylulose 5-phosphate (R01067, EC 2.2.1.1). Catalysed by transketolase: tkt (A6768_03645), A6768_20295, A6768_20300.
  D-Glyceraldehyde 3-phosphate + Sedoheptulose 7-phosphate <=> D-Xylulose 5-phosphate + D-Ribose 5-phosphate. Sedoheptulose 7-phosphate + D-Glyceraldehyde 3-phosphate <=> D-Ribose 5-phosphate + D-Xylulose 5-phosphate (R01641, EC 2.2.1.1). Catalysed by transketolase: tkt, A6768_20295, A6768_20300.
  D-Ribose 5-phosphate <=> 5-Phospho-alpha-D-ribose 1-diphosphate. ATP + D-Ribose 5-phosphate <=> AMP + 5-Phospho-alpha-D-ribose 1-diphosphate (R01049, EC 2.7.6.1). Catalysed by ribose-phosphate pyrophosphokinase: A6768_19815.
  D-Ribose 5-phosphate <=> D-Ribulose 5-phosphate (R01056, EC 5.3.1.6). Catalysed by ribose 5-phosphate isomerase B: rpiB (A6768_04305).
  D-Glyceraldehyde 3-phosphate + Sedoheptulose 7-phosphate <=> D-Erythrose 4-phosphate + D-Fructose 6-phosphate. Sedoheptulose 7-phosphate + D-Glyceraldehyde 3-phosphate <=> D-Erythrose 4-phosphate + D-Fructose 6-phosphate (R08575, EC 2.2.1.2). Catalysed by transaldolase: fsa (A6768_01335).
  D-Fructose 6-phosphate <=> D-Fructose 1,6-bisphosphate. D-Fructose 1,6-bisphosphate + H2O <=> D-Fructose 6-phosphate + Orthophosphate (R00762, EC 3.1.3.11). Catalysed by fructose-1,6-bisphosphatase I: A6768_11185; fructose-1,6-bisphosphatase II / sedoheptulose-1,7-bisphosphatase: glpX (A6768_24395).
  2-Oxoadipate <=> Glutaryl-CoA. 2-Oxoadipate + CoA + NAD+ <=> Glutaryl-CoA + CO2 + NADH + H+ (R01933, EC 1.2.1.-). Catalysed by dihydrolipoyl dehydrogenase: lpdA, A6768_13450; 2-oxoglutarate dehydrogenase E2 component (dihydrolipoamide succinyltransferase): A6768_02465.
  Indole <=> L-Tryptophan. L-Serine + Indole <=> L-Tryptophan + H2O (R00674, EC 4.2.1.20). Catalysed by tryptophan synthase alpha chain: A6768_13530; tryptophan synthase beta chain: trpB.
  S-Adenosyl-L-methionine <=> S-Adenosylmethioninamine. S-Adenosyl-L-methionine + H+ <=> S-Adenosylmethioninamine + CO2 (R00178, EC 4.1.1.50). Catalysed by S-adenosylmethionine decarboxylase: speD (A6768_06660).
  Shikimate <=> 3-Dehydroshikimate. Shikimate + PQQ <=> 3-Dehydroshikimate + PQQH2 (R02415, EC 1.1.5.8). Catalysed by quinate dehydrogenase (quinone): A6768_04825.
  Agmatine <=> N-Carbamoylputrescine. Agmatine + H2O <=> N-Carbamoylputrescine + Ammonia (R01416, EC 3.5.3.12). Catalysed by agmatine deiminase: A6768_04255.
  Agmatine <=> N1-[(S)-3-amino-3-carboxypropyl]agmatine. N1-[(S)-3-amino-3-carboxypropyl]agmatine + NADP+ + H2O <=> Agmatine + L-Aspartate 4-semialdehyde + NADPH + H+ (R13291, EC 1.5.1.55). Catalysed by carboxyaminopropylagmatine dehydrogenase: A6768_09070.
  N1-[(S)-3-amino-3-carboxypropyl]agmatine <=> N1-(3-Aminopropyl)agmatine. N1-[(S)-3-amino-3-carboxypropyl]agmatine <=> N1-(3-Aminopropyl)agmatine + CO2 (R13284, EC 4.1.1.127). Catalysed by carboxyaminopropylagmatine decarboxylase: A6768_09080.
  Propanoyl-CoA <=> (S)-Methylmalonyl-CoA. ATP + Propanoyl-CoA + HCO3- <=> ADP + Orthophosphate + (S)-Methylmalonyl-CoA (R01859, EC 6.4.1.3). Catalysed by propionyl-CoA carboxylase alpha subunit: A6768_08910; propionyl-CoA carboxylase beta subunit: A6768_08945.
  Prephenate <=> 3-(4-Hydroxyphenyl)pyruvate. Prephenate + NAD+ <=> 3-(4-Hydroxyphenyl)pyruvate + CO2 + NADH + H+ (R01728, EC 1.3.1.12). Catalysed by cyclohexadieny/prephenate dehydrogenase: A6768_19955.
  Isocitrate <=> Oxalosuccinate. Isocitrate + NADP+ <=> Oxalosuccinate + NADPH + H+ (R01899, EC 1.1.1.42). Catalysed by isocitrate dehydrogenase: A6768_02515.
  Oxalosuccinate <=> 2-Oxoglutarate. Oxalosuccinate <=> 2-Oxoglutarate + CO2 (R00268, EC 1.1.1.42). Catalysed by isocitrate dehydrogenase: A6768_02515.
  (S)-Malate <=> Oxaloacetate. (S)-Malate + Quinone <=> Oxaloacetate + Hydroquinone (R00361, EC 1.1.5.4). Catalysed by malate dehydrogenase (quinone): mqo (A6768_08780).
  (S)-Malate <=> Fumarate. (S)-Malate <=> Fumarate + H2O (R01082, EC 4.2.1.2). Catalysed by fumarate hydratase, class I: A6768_24160; fumarate hydratase, class II: fumC (A6768_18085).
  D-Glucose 1-phosphate <=> alpha-D-Glucose 6-phosphate (R00959, EC 5.4.2.2). Catalysed by phosphoglucomutase: A6768_09330.
  alpha-D-Glucose 6-phosphate <=> beta-D-Glucose 6-phosphate (R02739, EC 5.3.1.9). Catalysed by glucose-6-phosphate isomerase: A6768_08980.
  beta-D-Glucose 6-phosphate <=> D-Glucono-1,5-lactone 6-phosphate. beta-D-Glucose 6-phosphate + NADP+ <=> D-Glucono-1,5-lactone 6-phosphate + NADPH + H+ (R02736, EC 1.1.1.363, 1.1.1.49). Catalysed by glucose-6-phosphate 1-dehydrogenase: zwf (A6768_04480).
  D-Glucono-1,5-lactone 6-phosphate <=> 6-Phospho-D-gluconate. D-Glucono-1,5-lactone 6-phosphate + H2O <=> 6-Phospho-D-gluconate (R02035, EC 3.1.1.31). Catalysed by 6-phosphogluconolactonase: pgl (A6768_04525).
  beta-D-Glucose 6-phosphate <=> D-Glucono-1,5-lactone 6-phosphate. beta-D-Glucose 6-phosphate + NAD+ <=> D-Glucono-1,5-lactone 6-phosphate + NADH + H+ (R10907, EC 1.1.1.363). Catalysed by glucose-6-phosphate 1-dehydrogenase: zwf.
  alpha-D-Glucose 6-phosphate <=> beta-D-Fructose 6-phosphate (R02740, EC 5.3.1.9). Catalysed by glucose-6-phosphate isomerase: A6768_08980.
  alpha-D-Glucose 6-phosphate <=> D-Fructose 6-phosphate (R13199, EC 5.3.1.9). Catalysed by glucose-6-phosphate isomerase: A6768_08980.
  D-Glucose 1-phosphate <=> D-Glucose 6-phosphate (R08639, EC 5.4.2.2). Catalysed by phosphoglucomutase: A6768_09330.
  D-Glucose 6-phosphate <=> D-Glucose. ATP + D-Glucose <=> ADP + D-Glucose 6-phosphate (R00299, EC 2.7.1.2). Catalysed by glucokinase: glk (A6768_04470).
  D-Glucono-1,5-lactone <=> D-Gluconic acid. D-Glucono-1,5-lactone + H2O <=> D-Gluconic acid (R01519, EC 3.1.1.17). Catalysed by gluconolactonase: A6768_02015, A6768_05785.
  D-Gluconic acid <=> 6-Phospho-D-gluconate. ATP + D-Gluconic acid <=> ADP + 6-Phospho-D-gluconate (R01737, EC 2.7.1.12). Catalysed by gluconokinase: A6768_17200.
  D-Glucose <=> D-Glucono-1,5-lactone. D-Glucose + Ubiquinone <=> D-Glucono-1,5-lactone + Ubiquinol (R06620, EC 1.1.5.2). Catalysed by quinoprotein glucose dehydrogenase: A6768_20755.
  D-Glucose 6-phosphate <=> D-Fructose 6-phosphate (R00771, EC 5.3.1.9). Catalysed by glucose-6-phosphate isomerase: A6768_08980.
  1D-myo-Inositol 3-phosphate <=> myo-Inositol. 1D-myo-Inositol 3-phosphate + H2O <=> myo-Inositol + Orthophosphate (R01187, EC 3.1.3.25). Catalysed by myo-inositol-1(or 4)-monophosphatase: A6768_03710, A6768_21560.
  Starch <=> D-Glucose 1-phosphate. Starch + Orthophosphate <=> Amylose + D-Glucose 1-phosphate (R02111, EC 2.4.1.1). Catalysed by glycogen phosphorylase: A6768_04150; 4-alpha-glucanotransferase: A6768_07500.
  Starch <=> Maltose + Dextrin. Starch <=> Dextrin + Maltose (R02112, EC 3.2.1.1). Catalysed by alpha-amylase: A6768_22790.
  Maltodextrin <=> Maltose. Maltodextrin + H2O <=> Maltose (R11262, EC 3.2.1.1). Catalysed by alpha-amylase: A6768_22790.
  alpha,alpha-Trehalose <=> D-Glucose. alpha,alpha-Trehalose + H2O <=> 2 D-Glucose (R00010, EC 3.2.1.28). Catalysed by alpha,alpha-trehalase: A6768_07480.
  L-Homoserine <=> O-Succinyl-L-homoserine. Succinyl-CoA + L-Homoserine <=> CoA + O-Succinyl-L-homoserine (R01777, EC 2.3.1.46). Catalysed by homoserine O-acetyltransferase/O-succinyltransferase: A6768_06475, A6768_18550; homoserine O-succinyltransferase/O-acetyltransferase: A6768_04735.
  Succinate <=> Succinyl-CoA. ATP + Succinate + CoA <=> ADP + Orthophosphate + Succinyl-CoA (R00405, EC 6.2.1.5). Catalysed by succinyl-CoA synthetase alpha subunit: A6768_02455; succinyl-CoA synthetase beta subunit: A6768_13935.
  Succinate <=> Fumarate. Quinone + Succinate <=> Hydroquinone + Fumarate (R02164, EC 1.3.5.1). Catalysed by succinate dehydrogenase flavoprotein subunit: A6768_25320; succinate dehydrogenase iron-sulfur subunit: A6768_02435; succinate dehydrogenase cytochrome b subunit: sdhC (A6768_25310); succinate dehydrogenase membrane anchor subunit: sdhD (A6768_25315).
  Succinate <=> Succinyl-CoA. Succinyl-CoA + Acetate <=> Acetyl-CoA + Succinate (R10343, EC 2.8.3.18). Catalysed by succinyl-CoA:acetate CoA-transferase: A6768_09665.
  L-Threonine <=> Glycine. L-Threonine <=> Glycine + Acetaldehyde (R00751, EC 4.1.2.48). Catalysed by threonine aldolase: A6768_14835, A6768_21985.
  L-Threonine <=> 2-Oxobutanoate. L-Threonine <=> 2-Oxobutanoate + Ammonia (R00996, EC 4.3.1.19). Catalysed by threonine dehydratase: A6768_00425, A6768_05325, A6768_09640.
  (+)-Linalool <=> (6E)-8-Hydroxylinalool. (+)-Linalool + [Reduced NADPH---hemoprotein reductase] + Oxygen <=> (6E)-8-Hydroxylinalool + [Oxidized NADPH---hemoprotein reductase] + H2O (R09922, EC 1.14.14.84). Catalysed by linalool 8-monooxygenase: A6768_11830.
  (6E)-8-Hydroxylinalool <=> (6E)-8-Oxolinalool. (6E)-8-Hydroxylinalool + [Reduced NADPH---hemoprotein reductase] + Oxygen <=> (6E)-8-Oxolinalool + [Oxidized NADPH---hemoprotein reductase] + 2 H2O (R09924, EC 1.14.14.84). Catalysed by linalool 8-monooxygenase: A6768_11830.
  (-)-Linalool <=> (6E)-8-Hydroxylinalool. (-)-Linalool + [Reduced NADPH---hemoprotein reductase] + Oxygen <=> (6E)-8-Hydroxylinalool + [Oxidized NADPH---hemoprotein reductase] + H2O (R09923, EC 1.14.14.84). Catalysed by linalool 8-monooxygenase: A6768_11830.
  Links Echinenone and 3'-Hydroxyechinenone. Echinenone + 2 Reduced ferredoxin + H+ + Oxygen <=> 3'-Hydroxyechinenone + 2 Oxidized ferredoxin + H2O (R07561, EC 1.14.15.24). Catalysed by beta-carotene 3-hydroxylase: A6768_24610.
  Links 3'-Hydroxyechinenone and Adonixanthin. 3'-Hydroxyechinenone + 2 Reduced ferredoxin + H+ + Oxygen <=> Adonixanthin + 2 Oxidized ferredoxin + H2O (R07569, EC 1.14.15.24). Catalysed by beta-carotene 3-hydroxylase: A6768_24610.
  Echinenone <=> 3-Hydroxyechinenone. Echinenone + 2 Reduced ferredoxin + H+ + Oxygen <=> 3-Hydroxyechinenone + 2 Oxidized ferredoxin + H2O (R07562, EC 1.14.15.24). Catalysed by beta-carotene 3-hydroxylase: A6768_24610.
  3-Hydroxyechinenone <=> Adonixanthin. 3-Hydroxyechinenone + 2 Reduced ferredoxin + H+ + Oxygen <=> Adonixanthin + 2 Oxidized ferredoxin + H2O (R07570, EC 1.14.15.24). Catalysed by beta-carotene 3-hydroxylase: A6768_24610.
  Penicillin <=> Penicilloic acid. Penicillin + H2O <=> Penicilloic acid (R06363, EC 3.5.2.6). Catalysed by beta-lactamase class A: A6768_13795, A6768_15805, A6768_16440.
  Fe-coproporphyrin III <=> Coproporphyrin III. Fe-coproporphyrin III + 2 H+ <=> Coproporphyrin III + Fe2+ (R11329, EC 4.99.1.9). Catalysed by protoporphyrin/coproporphyrin ferrochelatase: A6768_17615.
  Aminofructose 6-phosphate <=> Iminoerythrose 4-phosphate. Aminofructose 6-phosphate + D-Ribose 5-phosphate <=> Iminoerythrose 4-phosphate + Sedoheptulose 7-phosphate (R06590, EC 2.2.1.1). Catalysed by transketolase: tkt, A6768_20295, A6768_20300.
  AMP <=> ADP. ATP + AMP <=> 2 ADP (R00127, EC 2.7.4.3). Catalysed by adenylate kinase: A6768_18715.
  IMP <=> 1-(5'-Phosphoribosyl)-5-formamido-4-imidazolecarboxamide. IMP + H2O <=> 1-(5'-Phosphoribosyl)-5-formamido-4-imidazolecarboxamide (R01127, EC 3.5.4.10). Catalysed by phosphoribosylaminoimidazolecarboxamide formyltransferase / IMP cyclohydrolase: purH (A6768_19705).
  IMP <=> Xanthosine 5'-phosphate. IMP + NAD+ + H2O <=> Xanthosine 5'-phosphate + NADH + H+ (R01130, EC 1.1.1.205). Catalysed by IMP dehydrogenase: A6768_15280.
  Xanthosine 5'-phosphate <=> Xanthosine. Xanthosine 5'-phosphate + H2O <=> Xanthosine + Orthophosphate (R02719, EC 3.1.3.5). Catalysed by 5'/3'-nucleotidase: A6768_03325.
  L-Asparagine <=> L-Aspartate. L-Asparagine + H2O <=> L-Aspartate + Ammonia (R00485, EC 3.5.1.1). Catalysed by L-asparaginase: A6768_02260.
  Sulfate <=> Adenylyl sulfate. ATP + Sulfate <=> Diphosphate + Adenylyl sulfate (R00529, EC 2.7.7.4). Catalysed by bifunctional enzyme CysN/CysC: A6768_12060, A6768_20365, A6768_20570; sulfate adenylyltransferase subunit 2: A6768_12055, A6768_20360, A6768_20565.
  L-Asparagine <=> L-Aspartate. ATP + L-Aspartate + L-Glutamine + H2O <=> AMP + Diphosphate + L-Asparagine + L-Glutamate (R00578, EC 6.3.5.4). Catalysed by asparagine synthase (glutamine-hydrolysing): A6768_05275, A6768_06850, A6768_07320, A6768_13195, A6768_23405.
  (S)-Lactate <=> Pyruvate. (S)-Lactate + NAD+ <=> Pyruvate + NADH + H+ (R00703, EC 1.1.1.27). Catalysed by L-lactate dehydrogenase: A6768_15555.
  Ethanol <=> Acetaldehyde. Ethanol + NADP+ <=> Acetaldehyde + NADPH + H+ (R00746, EC 1.1.1.2). Catalysed by alcohol dehydrogenase (NADP+): A6768_09690.
  Ethanol <=> Acetaldehyde. Ethanol + NAD+ <=> Acetaldehyde + NADH + H+ (R00754, EC 1.1.1.1). Catalysed by S-(hydroxymethyl)glutathione dehydrogenase / alcohol dehydrogenase: A6768_05580, A6768_08290; alcohol dehydrogenase, propanol-preferring: A6768_17370.
  5-Phosphoribosylamine <=> 5-Phospho-alpha-D-ribose 1-diphosphate. 5-Phosphoribosylamine + Diphosphate + L-Glutamate <=> L-Glutamine + 5-Phospho-alpha-D-ribose 1-diphosphate + H2O (R01072, EC 2.4.2.14). Catalysed by amidophosphoribosyltransferase: A6768_09190.
  L-Leucine <=> 4-Methyl-2-oxopentanoate. L-Leucine + H2O + NAD+ <=> 4-Methyl-2-oxopentanoate + Ammonia + NADH + H+ (R01088, EC 1.4.1.9). Catalysed by leucine dehydrogenase: A6768_17295.
  L-Leucine <=> 4-Methyl-2-oxopentanoate. L-Leucine + 2-Oxoglutarate <=> 4-Methyl-2-oxopentanoate + L-Glutamate (R01090, EC 2.6.1.42). Catalysed by branched-chain amino acid aminotransferase: A6768_21990.
  Butanoyl-CoA <=> Crotonoyl-CoA. Butanoyl-CoA + FAD <=> FADH2 + Crotonoyl-CoA (R01175, EC 1.3.8.7). Catalysed by acyl-CoA dehydrogenase: A6768_05820, A6768_07940, A6768_11860, A6768_22200.
  alpha-D-Glucose <=> beta-D-Glucose (R01602, EC 5.1.3.3). Catalysed by aldose 1-epimerase: A6768_03410, A6768_17795.
  beta-D-Glucose <=> beta-D-Glucose 6-phosphate. ATP + beta-D-Glucose <=> ADP + beta-D-Glucose 6-phosphate (R01600, EC 2.7.1.2). Catalysed by glucokinase: glk.
  Apo-[acyl-carrier protein] <=> Acyl-carrier protein. CoA + Apo-[acyl-carrier protein] <=> Adenosine 3',5'-bisphosphate + Acyl-carrier protein (R01625, EC 2.7.8.7). Catalysed by holo-[acyl-carrier protein] synthase: A6768_18305.
  alpha-D-Glucose <=> alpha-D-Glucose 6-phosphate. ATP + alpha-D-Glucose <=> ADP + alpha-D-Glucose 6-phosphate (R01786, EC 2.7.1.2). Catalysed by glucokinase: glk.
  (S)-3-Hydroxybutanoyl-CoA <=> Acetoacetyl-CoA. (S)-3-Hydroxybutanoyl-CoA + NAD+ <=> Acetoacetyl-CoA + NADH + H+ (R01975, EC 1.1.1.35). Catalysed by 3-hydroxyacyl-CoA dehydrogenase / enoyl-CoA hydratase / 3-hydroxybutyryl-CoA epimerase: A6768_04540, A6768_22690.
  N-Acetylornithine <=> N-Acetyl-L-glutamate 5-semialdehyde. N-Acetylornithine + 2-Oxoglutarate <=> N-Acetyl-L-glutamate 5-semialdehyde + L-Glutamate (R02283, EC 2.6.1.11). Catalysed by acetylornithine/N-succinyldiaminopimelate aminotransferase: A6768_16040.
  Prunasin <=> Mandelonitrile. Prunasin + H2O <=> Mandelonitrile + D-Glucose (R02558, EC 3.2.1.21). Catalysed by beta-glucosidase: A6768_03480, A6768_03485, A6768_07030, A6768_12835, A6768_25620; beta-glucosidase: A6768_17280, A6768_17440.
  (R,R)-Butane-2,3-diol <=> (R)-Acetoin. (R,R)-Butane-2,3-diol + NAD+ <=> (R)-Acetoin + NADH + H+ (R02946, EC 1.1.1.4). Catalysed by (R,R)-butanediol dehydrogenase / meso-butanediol dehydrogenase / diacetyl reductase: A6768_20555.
  Prunasin <=> Amygdalin. Prunasin + D-Glucose <=> Amygdalin + H2O (R02985, EC 3.2.1.21). Catalysed by beta-glucosidase: A6768_03480, A6768_03485, A6768_07030, A6768_12835, A6768_25620; beta-glucosidase: A6768_17280, A6768_17440.
  (S)-3-Hydroxybutanoyl-CoA <=> Crotonoyl-CoA. (S)-3-Hydroxybutanoyl-CoA <=> Crotonoyl-CoA + H2O (R03026, EC 4.2.1.17). Catalysed by enoyl-CoA hydratase: A6768_04575; 3-hydroxyacyl-CoA dehydrogenase / enoyl-CoA hydratase / 3-hydroxybutyryl-CoA epimerase: A6768_04540, A6768_22690.
  (S)-2-Methylbutanoyl-CoA <=> 2-Methylbut-2-enoyl-CoA. (S)-2-Methylbutanoyl-CoA + Acceptor <=> 2-Methylbut-2-enoyl-CoA + Reduced acceptor (R03172, EC 1.3.8.7). Catalysed by acyl-CoA dehydrogenase: A6768_05820, A6768_07940, A6768_11860, A6768_22200.
  Links (S)-2-Methylbutanoyl-CoA and CoA. (S)-2-Methylbutanoyl-CoA + Enzyme N6-(dihydrolipoyl)lysine <=> CoA + [Dihydrolipoyllysine-residue (2-methylpropanoyl)transferase] S-(2-methylbutanoyl)dihydrolipoyllysine (R03174, EC 2.3.1.168). Catalysed by 2-oxoisovalerate dehydrogenase E2 component (dihydrolipoyl transacylase): A6768_03595.
  5-Phosphoribosylamine <=> 5'-Phosphoribosylglycinamide. ATP + 5-Phosphoribosylamine + Glycine <=> ADP + Orthophosphate + 5'-Phosphoribosylglycinamide (R04144, EC 6.3.4.13). Catalysed by phosphoribosylamine---glycine ligase: A6768_21580.
  5'-Phosphoribosylglycinamide <=> 5'-Phosphoribosyl-N-formylglycinamide. 10-Formyltetrahydrofolate + 5'-Phosphoribosylglycinamide <=> Tetrahydrofolate + 5'-Phosphoribosyl-N-formylglycinamide (R04325, EC 2.1.2.2). Catalysed by phosphoribosylglycinamide formyltransferase 1: A6768_02365.
  5'-Phosphoribosyl-N-formylglycinamide <=> 2-(Formamido)-N1-(5'-phosphoribosyl)acetamidine. ATP + 5'-Phosphoribosyl-N-formylglycinamide + L-Glutamine + H2O <=> ADP + Orthophosphate + 2-(Formamido)-N1-(5'-phosphoribosyl)acetamidine + L-Glutamate (R04463, EC 6.3.5.3). Catalysed by phosphoribosylformylglycinamidine synthase subunit PurS: A6768_09550; phosphoribosylformylglycinamidine synthase subunit PurQ / glutaminase: A6768_09555; phosphoribosylformylglycinamidine synthase subunit PurL: A6768_02675.
  2-(Formamido)-N1-(5'-phosphoribosyl)acetamidine <=> Aminoimidazole ribotide. ATP + 2-(Formamido)-N1-(5'-phosphoribosyl)acetamidine <=> ADP + Orthophosphate + Aminoimidazole ribotide (R04208, EC 6.3.3.1). Catalysed by phosphoribosylformylglycinamidine cyclo-ligase: A6768_02360.
  Aminoimidazole ribotide <=> 5-Carboxyamino-1-(5-phospho-D-ribosyl)imidazole. ATP + Aminoimidazole ribotide + HCO3- <=> ADP + Orthophosphate + 5-Carboxyamino-1-(5-phospho-D-ribosyl)imidazole (R07404, EC 6.3.4.18). Catalysed by 5-(carboxyamino)imidazole ribonucleotide synthase: A6768_06020.
  5-Carboxyamino-1-(5-phospho-D-ribosyl)imidazole <=> 1-(5-Phospho-D-ribosyl)-5-amino-4-imidazolecarboxylate (R07405, EC 5.4.99.18). Catalysed by 5-(carboxyamino)imidazole ribonucleotide mutase: purE (A6768_06015).
  1-(5-Phospho-D-ribosyl)-5-amino-4-imidazolecarboxylate <=> 1-(5'-Phosphoribosyl)-5-amino-4-(N-succinocarboxamide)-imidazole. ATP + 1-(5-Phospho-D-ribosyl)-5-amino-4-imidazolecarboxylate + L-Aspartate <=> ADP + Orthophosphate + 1-(5'-Phosphoribosyl)-5-amino-4-(N-succinocarboxamide)-imidazole (R04591, EC 6.3.2.6). Catalysed by phosphoribosylaminoimidazole-succinocarboxamide synthase: A6768_09530.
  1-(5'-Phosphoribosyl)-5-amino-4-(N-succinocarboxamide)-imidazole <=> 1-(5'-Phosphoribosyl)-5-amino-4-imidazolecarboxamide. 1-(5'-Phosphoribosyl)-5-amino-4-(N-succinocarboxamide)-imidazole <=> Fumarate + 1-(5'-Phosphoribosyl)-5-amino-4-imidazolecarboxamide (R04559, EC 4.3.2.2). Catalysed by adenylosuccinate lyase: A6768_03445.
  1-(5'-Phosphoribosyl)-5-amino-4-imidazolecarboxamide <=> 1-(5'-Phosphoribosyl)-5-formamido-4-imidazolecarboxamide. 10-Formyltetrahydrofolate + 1-(5'-Phosphoribosyl)-5-amino-4-imidazolecarboxamide <=> Tetrahydrofolate + 1-(5'-Phosphoribosyl)-5-formamido-4-imidazolecarboxamide (R04560, EC 2.1.2.3). Catalysed by phosphoribosylaminoimidazolecarboxamide formyltransferase / IMP cyclohydrolase: purH.
  (2S,3S)-3-Hydroxy-2-methylbutanoyl-CoA <=> 2-Methylacetoacetyl-CoA. (2S,3S)-3-Hydroxy-2-methylbutanoyl-CoA + NAD+ <=> 2-Methylacetoacetyl-CoA + NADH + H+ (R04203, EC 1.1.1.35). Catalysed by 3-hydroxyacyl-CoA dehydrogenase / enoyl-CoA hydratase / 3-hydroxybutyryl-CoA epimerase: A6768_04540, A6768_22690.
  (2S,3S)-3-Hydroxy-2-methylbutanoyl-CoA <=> 2-Methylbut-2-enoyl-CoA. (2S,3S)-3-Hydroxy-2-methylbutanoyl-CoA <=> 2-Methylbut-2-enoyl-CoA + H2O (R04204, EC 4.2.1.17). Catalysed by enoyl-CoA hydratase: A6768_04575; 3-hydroxyacyl-CoA dehydrogenase / enoyl-CoA hydratase / 3-hydroxybutyryl-CoA epimerase: A6768_04540, A6768_22690.
  2-Octaprenyl-6-methoxy-1,4-benzoquinone <=> 2-Octaprenyl-3-methyl-6-methoxy-1,4-benzoquinone. 2-Octaprenyl-6-methoxy-1,4-benzoquinone + S-Adenosyl-L-methionine <=> 2-Octaprenyl-3-methyl-6-methoxy-1,4-benzoquinone + S-Adenosyl-L-homocysteine (R04990). Catalysed by demethylmenaquinone methyltransferase / 2-methoxy-6-polyprenyl-1,4-benzoquinol methylase: ubiE.
  Ethanol <=> Acetaldehyde. Ethanol + 2 Ferricytochrome c <=> 2 Ferrocytochrome c + Acetaldehyde + 2 H+ (R05198, EC 1.1.2.8). Catalysed by alcohol dehydrogenase (cytochrome c): A6768_17060.
  2-Octaprenyl-3-methyl-5-hydroxy-6-methoxy-1,4-benzoquinone <=> Ubiquinone-8. 2-Octaprenyl-3-methyl-5-hydroxy-6-methoxy-1,4-benzoquinone + S-Adenosyl-L-methionine <=> Ubiquinone-8 + S-Adenosyl-L-homocysteine (R05614, EC 2.1.1.64). Catalysed by 2-polyprenyl-6-hydroxyphenyl methylase / 3-demethylubiquinone-9 3-methyltransferase: A6768_15430.
  Lathosterol <=> 7-Dehydrocholesterol. Lathosterol + 2 Ferrocytochrome b5 + Oxygen + 2 H+ <=> 7-Dehydrocholesterol + 2 Ferricytochrome b5 + 2 H2O (R07215, EC 1.14.19.20). Catalysed by Delta7-sterol 5-desaturase: A6768_02315.
  meso-2,3-Butanediol <=> (S)-Acetoin. meso-2,3-Butanediol + NAD+ <=> (S)-Acetoin + NADH + H+ (R10504, EC 1.1.1.-). Catalysed by (R,R)-butanediol dehydrogenase / meso-butanediol dehydrogenase / diacetyl reductase: A6768_20555.
  UDP-glucose <=> D-Glucose 1-phosphate. UTP + D-Glucose 1-phosphate <=> Diphosphate + UDP-glucose (R00289, EC 2.7.7.9). Catalysed by UTP--glucose-1-phosphate uridylyltransferase: A6768_19655, A6768_24990.
  UDP-glucose <=> Amylose. UDP-glucose + Amylose <=> UDP + Amylose (R00292, EC 2.4.1.11). Catalysed by glycogen synthase: A6768_24480.
  D-Fructose <=> D-Fructose 6-phosphate. ATP + D-Fructose <=> ADP + D-Fructose 6-phosphate (R00760, EC 2.7.1.4). Catalysed by fructokinase: A6768_10905, A6768_11145, A6768_17900.
  Sucrose <=> D-Fructose. Sucrose + H2O <=> D-Fructose + D-Glucose (R00801, EC 3.2.1.20). Catalysed by alpha-glucosidase: A6768_17305, A6768_17310, A6768_20705.
  UDP-glucose <=> alpha,alpha'-Trehalose 6-phosphate. UDP-glucose + alpha-D-Glucose 6-phosphate <=> UDP + alpha,alpha'-Trehalose 6-phosphate (R02737, EC 2.4.1.15). Catalysed by trehalose 6-phosphate synthase: otsA (A6768_09520).
  alpha,alpha'-Trehalose 6-phosphate <=> alpha,alpha-Trehalose. alpha,alpha'-Trehalose 6-phosphate + H2O <=> alpha,alpha-Trehalose + Orthophosphate (R02778, EC 3.1.3.12). Catalysed by trehalose 6-phosphate phosphatase: otsB (A6768_09510).
  Links UDP-glucose and UDP-6-sulfoquinovose. UDP-glucose + Sulfite <=> UDP-6-sulfoquinovose + H2O (R05775, EC 3.13.1.1). Catalysed by UDP-sulfoquinovose synthase: A6768_02125.
  (S)-3-Methyl-2-oxopentanoic acid + Enzyme N6-(lipoyl)lysine <=> [Dihydrolipoyllysine-residue (2-methylpropanoyl)transferase] S-(2-methylbutanoyl)dihydrolipoyllysine + CO2 (R04225, EC 1.2.4.4). Catalysed by 2-oxoisovalerate dehydrogenase E1 component subunit alpha: A6768_03585; 2-oxoisovalerate dehydrogenase E1 component subunit beta: A6768_03590.
  Prephytoene diphosphate <=> all-trans-Phytoene + Diphosphate (R07270, EC 2.5.1.32). Catalysed by 15-cis-phytoene synthase: A6768_23650.
  Episterol + 2 Ferrocytochrome b5 + Oxygen + 2 H+ <=> 5,7,24(28)-Ergostatrienol + 2 Ferricytochrome b5 + 2 H2O (R07505). Catalysed by Delta7-sterol 5-desaturase: A6768_02315.
  Enzyme N6-(dihydrolipoyl)lysine + NAD+ <=> Enzyme N6-(lipoyl)lysine + NADH + H+ (R07618, EC 1.8.1.4). Catalysed by dihydrolipoyl dehydrogenase: lpdA, A6768_13450.

## Other genes on the map
  A6768_09285: pyruvate, phosphate dikinase [K01006; EC 2.7.9.1]
  A6768_24250: phosphate acetyltransferase PlsX [K03621; EC 2.3.1.274]
  aguB (A6768_04245): N-carbamoylputrescine amidase [K12251; EC 3.5.1.53]

The pathway described above: Biosynthesis of secondary metabolites - Sphingobium yanoikuyae
KEGG pathway sya01110

## Modules complete in this genome
  Valine/isoleucine biosynthesis, pyruvate => valine / 2-oxobutanoate => isoleucine (M00019)
  Cysteine biosynthesis, serine => cysteine (M00021)
  Shikimate pathway, phosphoenolpyruvate + erythrose-4P => chorismate (M00022)
  Tryptophan biosynthesis, chorismate => tryptophan (M00023)
  Phenylalanine biosynthesis, chorismate => phenylpyruvate => phenylalanine (M00024)
  Histidine biosynthesis, PRPP => histidine (M00026)
  Tyrosine biosynthesis, chorismate => arogenate => tyrosine (M00040)
  Glyoxylate cycle (M00012)
  Threonine biosynthesis, aspartate => homoserine => threonine (M00018)
  Lycopene biosynthesis, geranylgeranyl-PP => lycopene (M00097)
  Trehalose biosynthesis, D-glucose-1P => trehalose (M00565)
  Leucine biosynthesis, 2-oxoisovalerate => 2-oxoisocaproate (M00432)
  Zeaxanthin biosynthesis, lycopene => beta-carotene => zeaxanthin (M01045)
